Phenylalanine, tyrosine and tryptophan biosynthesis - Achromobacter xylosoxidans NBRC 15126 = ATCC 27061
KEGG pathway axn00400
Organism: Achromobacter xylosoxidans NBRC 15126 = ATCC 27061 (Prokaryotes > Bacteria > Betaproteobacteria > Achromobacter)
Genes are placed on KEGG's reference pathway by orthology. The organism may not use every step.
Only part of this genome's gene assignments is listed here.
Class: Metabolism > Amino acid metabolism

Tryptophan biosynthesis, chorismate => tryptophan (module M00023, complete in this genome)
Step 1: Chorismate => Anthranilate. Chorismate + Ammonia <=> Anthranilate + Pyruvate + H2O (R00985, EC 4.1.3.27). Catalysed by anthranilate synthase component II: AX27061_0367. Alternatively: Chorismate + L-Glutamine <=> Anthranilate + Pyruvate + L-Glutamate (R00986, EC 4.1.3.27). Catalysed by anthranilate synthase component II: AX27061_0367.
Step 2: Anthranilate <=> N-(5-Phospho-D-ribosyl)anthranilate. Reaction R01073.
Step 3: N-(5-Phospho-D-ribosyl)anthranilate <=> 1-(2-Carboxyphenylamino)-1-deoxy-D-ribulose 5-phosphate. Reaction R03509.
Step 4: 1-(2-Carboxyphenylamino)-1-deoxy-D-ribulose 5-phosphate <=> Indoleglycerol phosphate. Reaction R03508.
Step 5: Indoleglycerol phosphate <=> L-Tryptophan. L-Serine + Indoleglycerol phosphate <=> L-Tryptophan + D-Glyceraldehyde 3-phosphate + H2O (R02722, EC 4.2.1.20). Catalysed by tryptophan synthase alpha chain: AX27061_1442, AX27061_3634.

Phenylalanine biosynthesis, chorismate => phenylpyruvate => phenylalanine (module M00024, complete in this genome)
Step 1: Chorismate <=> Prephenate (R01715, EC 5.4.99.5). Catalysed by chorismate mutase / prephenate dehydratase: AX27061_3561.
Step 2: Prephenate => Phenylpyruvate. Prephenate <=> Phenylpyruvate + H2O + CO2 (R01373, EC 4.2.1.51). Catalysed by chorismate mutase / prephenate dehydratase: AX27061_3561.
Step 3: Phenylpyruvate <=> L-Phenylalanine. L-Phenylalanine + 2-Oxoglutarate <=> Phenylpyruvate + L-Glutamate (R00694, EC 2.6.1.1, 2.6.1.9). Catalysed by aspartate aminotransferase: AX27061_0623, AX27061_3029, AX27061_5246; histidinol-phosphate aminotransferase: AX27061_0195, AX27061_1989.

Further reactions
- Phosphoenolpyruvate + D-Erythrose 4-phosphate => 2-Dehydro-3-deoxy-D-arabino-heptonate 7-phosphate. Phosphoenolpyruvate + D-Erythrose 4-phosphate + H2O <=> 2-Dehydro-3-deoxy-D-arabino-heptonate 7-phosphate + Orthophosphate (R01826, EC 2.5.1.54). Catalysed by 3-deoxy-7-phosphoheptulonate synthase: AX27061_1790.
- 5-O-(1-Carboxyvinyl)-3-phosphoshikimate => Chorismate. 5-O-(1-Carboxyvinyl)-3-phosphoshikimate <=> Chorismate + Orthophosphate (R01714, EC 4.2.3.5). Catalysed by chorismate synthase: AX27061_2023.
- 3-(4-Hydroxyphenyl)pyruvate <=> L-Tyrosine. L-Tyrosine + 2-Oxoglutarate <=> 3-(4-Hydroxyphenyl)pyruvate + L-Glutamate (R00734, EC 2.6.1.1, 2.6.1.9). Catalysed by aspartate aminotransferase: AX27061_0623, AX27061_3029, AX27061_5246; histidinol-phosphate aminotransferase: AX27061_0195, AX27061_1989.
- L-Arogenate => L-Phenylalanine. L-Arogenate <=> L-Phenylalanine + H2O + CO2 (R00691, EC 4.2.1.51). Catalysed by chorismate mutase / prephenate dehydratase: AX27061_3561.
- Indoleglycerol phosphate <=> Indole. Indoleglycerol phosphate <=> Indole + D-Glyceraldehyde 3-phosphate (R02340, EC 4.2.1.20). Catalysed by tryptophan synthase alpha chain: AX27061_1442, AX27061_3634.
- Indole => L-Tryptophan. L-Serine + Indole <=> L-Tryptophan + H2O (R00674, EC 4.2.1.20). Catalysed by tryptophan synthase alpha chain: AX27061_1442, AX27061_3634.

Modules complete in this genome
- Shikimate pathway, phosphoenolpyruvate + erythrose-4P => chorismate (M00022)
- Tryptophan biosynthesis, chorismate => tryptophan (M00023)
- Phenylalanine biosynthesis, chorismate => phenylpyruvate => phenylalanine (M00024)
- Tyrosine biosynthesis, chorismate => HPP => tyrosine (M00025)
